One subsystem of SYN (opencobra/COBRA.papers), a genome-scale metabolic model of Homo sapiens: 5 reactions and 8 genes.

- 2-Oxoglutarate + Beta-Alanine <-> L-Glutamate + 3-Oxopropanoate in the mitochondrion. 3-Aminopropanoate:2-Oxoglutarate Aminotransferase, Mitochondrial (EC 2.6.19.4), encoded by ABAT or ABAT. PMID 15304357.
- H2O + NAD+ + 4-Aminobutanal -> 2 H+ + NADH + 4-Aminobutanoate in the cytosol. Aminobutyraldehyde Dehydrogenase (EC 1.2.1.19), encoded by ALDH9A1. PMID 8786138.
- H2O + Oxygen + Spermine -> Beta-Aminopropion Aldehyde + Hydrogen Peroxide + Spermidine in the cytosol. Non-Specific Polyamine Oxidase (EC 1.5.3.17), no gene assigned.
- H2O + Beta-Aminopropion Aldehyde + NAD+ -> 2 H+ + NADH + Beta-Alanine in the cytosol. Beta-Aminopropion Aldehyde:NAD+ Oxidoreductase (EC 1.2.1.36), encoded by ALDH1A2 or ALDH7A1 or ALDH1A1 or ALDH3A2 or ALDH1A2 or ALDH9A1 or ALDH1A2. PMID 12586697.
- H2O + Beta-Aminopropion Aldehyde + NADP+ -> 2 H+ + NADPH + Beta-Alanine in the cytosol. Aldehyde Dehydrogenase (NAD+) (EC 1.2.1.3), encoded by ALDH3A2 or ALDH2 or ALDH1B1 or ALDH9A1 or ALDH7A1.

Genes: ABAT, ALDH1A2, ALDH7A1, ALDH1A1, ALDH3A2, ALDH9A1, ALDH2, ALDH1B1

Subsystem: Beta-Alanine metabolism